D-Alanine metabolism in Wolbachia pipientis wMel
Subsystem of Path2Models BMID000000141406, a genome-scale metabolic model of Wolbachia pipientis wMel. It holds 3 reactions and 1 gene.
The model assigns no subsystems; reactions are grouped by the KEGG pathway of their KEGG reaction, so a group may be only a fragment of its pathway. Arrows are two-way because the pipeline did not curate directions.

reaction | equation | compartment | EC | gene rule | PMID
MNXR614_i: D-alanine:D-alanine ligase (ADP-forming) | H(+) + D-alanyl-D-alanine + ADP + phosphate ⇌ 2 D-alanine zwitterion + ATP | intracellular | 6.3.2.4 | WD0095 | -
MNXR629_i: D-Alanine:2-oxoglutarate aminotransferase | pyruvate + D-glutamate ⇌ D-alanine zwitterion + 2-oxoglutarate | intracellular | 2.6.1.21 | - | -
MNXR626_i: alanine racemase | D-alanine zwitterion ⇌ L-alanine zwitterion | intracellular | 5.1.1.1 | - | -